Organism: Rattus norvegicus
Category: Metabolic
Propagated by homology from PW020769

Reactions
1. NADH + Dihydroxyacetone phosphate + Hydrogen Ion => NAD + Glycerol 3-phosphate; enzyme: Glycerol-3-phosphate dehydrogenase [NAD(+)], cytoplasmic (Gpd1l)
2. Docosanoyl-CoA + Glycerol 3-phosphate => Coenzyme A + LPA(22:0/0:0); enzyme: Glycerol-3-phosphate acyltransferase 2, mitochondrial (Gpat2)
3. Transport: LPA(22:0/0:0) [Mitochondrial Outer Membrane] => LPA(22:0/0:0) [Endoplasmic Reticulum Membrane]
4. Docosadienoyl-CoA + LPA(22:0/0:0) => Coenzyme A + PA(22:0/22:2(13Z,16Z)); enzyme: 1-acylglycerol-3-phosphate O-acyltransferase 1
5. PA(22:0/22:2(13Z,16Z)) + Water => DG(22:0/22:2(13Z,16Z)/0:0) + Phosphate; enzyme: Lipin 2
6. Clupanodonoyl-CoA + DG(22:0/22:2(13Z,16Z)/0:0) => Coenzyme A + TG(22:0/22:2(13Z,16Z)/22:5(7Z,10Z,13Z,16Z,19Z)); enzyme: Diacylglycerol O-acyltransferase (Dgat1)

Linked pathways
Glycolysis via Dihydroxyacetone phosphate

Proteins
Glycerol-3-phosphate dehydrogenase [NAD(+)] (Gpd1l, D3ZAP9); Glycerol-3-phosphate acyltransferase 2, mitochondrial (Gpat2, D3ZI76); 1-acylglycerol-3-phosphate O-acyltransferase 1; Lipin 2; Diacylglycerol O-acyltransferase 1 (Dgat1, Q9ERM3)

Metabolites
Clupanodonoyl-CoA; Coenzyme A; DG(22:0/22:2(13Z,16Z)/0:0); Dihydroxyacetone phosphate; Docosadienoyl-CoA; Docosanoyl-CoA; Glycerol 3-phosphate; Hydrogen Ion; LPA(22:0/0:0); NAD; NADH; PA(22:0/22:2(13Z,16Z)); Phosphate; TG(22:0/22:2(13Z,16Z)/22:5(7Z,10Z,13Z,16Z,19Z)); Water

Description
A triglyceride (TG, triacylglycerol, TAG, or triacylglyceride) is an ester derived from glycerol and three fatty acids. Triglycerides are the main constituents of body fat in humans and other animals, as well as vegetable fat. They are also present in the blood to enable the bidirectional transference of adipose fat and blood glucose from the liver, and are a major component of human skin oils (Wikipedia). De novo biosynthesis of triglycerides is also known as the phosphatidic acid pathway, and it is mainly associated with the liver and adipose tissue. All membrane-localized enzymes are coloured dark green in the image. First, dihydroxyacetone phosphate (or glycerone phosphate) from glycolysis is used by the cytosolic enzyme glycerol-3-phosphate dehydrogenase [NAD(+)] to synthesize sn-glycerol 3-phosphate. Second, the mitochondrial outer membrane enzyme glycerol-3-phosphate acyltransferase esterifies an acyl-group to the sn-1 position of sn-glycerol 3-phosphate to form 1-acyl-sn-glycerol 3-phosphate (lysophosphatidic acid or LPA). The next three steps are localized to the endoplasmic reticulum membrane. The enzyme 1-acyl-sn-glycerol-3-phosphate acyltransferase converts LPA into phosphatidic acid (1,2-diacyl-sn-glycerol 3-phosphate) by esterifying an acyl-group to the sn-2 position of the glycerol backbone. Next, magnesium-dependent phosphatidate phosphatase catalyzes the conversion of phosphatidic acid into diacylglycerol. Last, the enzyme diacylglycerol O-acyltransferase synthesizes triacylglycerol from diacylglycerol and a fatty acyl-CoA.

Pathway: De Novo Triacylglycerol Biosynthesis TG(22:0/22:2(13Z,16Z)/22:5(7Z,10Z,13Z,16Z,19Z)) (SMP0092280, PW093301)